One subsystem of EMBL GEMs Corynebacterium accolens ATCC 49725, a genome-scale metabolic model of Corynebacterium accolens ATCC 49725: 25 reactions and 8 genes.
The model file names no subsystems; reactions are grouped by the subsystem or pathway that their identifiers have in BiGG, VMH, KEGG or MetaCyc, so a group may be only a fragment of its pathway.

1. Copper transport in via permease (no H+)
   Cu2+ [periplasm] => Cu2+ [cytosol]
   Genes: zupT

2. Fe-enterobactin transport via ABC system (periplasm), EC 3.6.3.34
   ATP [cytosol] + H2O [cytosol] + Fe-enterobactin [periplasm] => ADP [cytosol] + Fe-enterobactin [cytosol] + H+ [cytosol] + Phosphate [cytosol]

3. Fe-enterobactin reduction (Fe(III)-unloading)
   2 Fe-enterobactin + Reduced FMN => 2 Enterochelin + 2 Fe2+ + FMN + 2 H+  (cytosol)

4. Iron (Fe+2) transport out via proton antiport (periplasm)
   Fe2+ [cytosol] + H+ [periplasm] => H+ [cytosol] + Fe2+ [periplasm]
   Genes: CACC_RS04550

5. Iron (II) transport via ABC system (periplasm)
   ATP [cytosol] + H2O [cytosol] + Fe2+ [periplasm] => ADP [cytosol] + Fe2+ [cytosol] + H+ [cytosol] + Phosphate [cytosol]
   Genes: obgE or CACC_RS03945

6. Iron (+2) transport in via permease (no H+)
   Fe2+ [periplasm] => Fe2+ [cytosol]
   Genes: zupT

7. Enterochelin transport (secretion periplasm)
   Enterochelin [periplasm] + H+ [periplasm] => H+ [cytosol] + Enterochelin [extracellular space]

8. Potassium transport in via proton symport (periplasm)
   H+ [periplasm] + Potassium [periplasm] => H+ [cytosol] + Potassium [cytosol]
   Genes: CACC_RS03420

9. Magnesium (Mg+2) ABC transporter (ubtake, periplasm), EC 3.6.3.2
   ATP [cytosol] + H2O [cytosol] + Magnesium [periplasm] => ADP [cytosol] + H+ [cytosol] + Magnesium [cytosol] + Phosphate [cytosol]
   Genes: mgtE

10. Ammonia reversible transport (periplasm)
   Ammonium [periplasm] <=> Ammonium [cytosol]
   Genes: none (spontaneous)

11. Nitrate transport in via nitrite antiport (periplasm)
   Nitrite [cytosol] + Nitrate [periplasm] => Nitrate [cytosol] + Nitrite [periplasm]
   Genes: CACC_RS05055

12. NO transport (diffusion)
   Nitric oxide [periplasm] <=> Nitric oxide [cytosol]
   Genes: none (spontaneous)

13. Salmochelin S4 Fe III transport via ABC system periplasm
   ATP [cytosol] + H2O [cytosol] + Salmochelin-S4-Fe-III [periplasm] => ADP [cytosol] + H+ [cytosol] + Phosphate [cytosol] + Salmochelin-S4-Fe-III [cytosol]

14. Salmochelin S4 Fe III reduction Fe III unloading
   Reduced FMN + 2 Salmochelin-S4-Fe-III => 2 Fe2+ + FMN + 2 H+ + 2 Salmochelin-S4  (cytosol)

15. Salmochelin S4 transport secretion periplasm
   H+ [periplasm] + Salmochelin-S4 [periplasm] => H+ [cytosol] + Salmochelin-S4 [extracellular space]

16. Cadmium (Cd+2) transport out via proton antiport (periplasm)
   Cadmium [cytosol] + H+ [periplasm] => H+ [cytosol] + Cadmium [periplasm]
   Genes: CACC_RS00810 or CACC_RS04550

17. Cadmium (+2) transport in via permease (no H+)
   Cadmium [periplasm] => Cadmium [cytosol]
   Genes: zupT

18. Cobalt (Co+2) transport out via proton antiport (periplasm)
   Co2+ [cytosol] + H+ [periplasm] => H+ [cytosol] + Co2+ [periplasm]
   Genes: CACC_RS00810 or CACC_RS04550

19. Cobalt transport in via permease (no H+)
   Co2+ [periplasm] => Co2+ [cytosol]
   Genes: zupT

20. Manganese (Mn+2) transport out via proton antiport (periplasm)
   Mn2+ [cytosol] + H+ [periplasm] => H+ [cytosol] + Mn2+ [periplasm]
   Genes: CACC_RS00810 or CACC_RS04550

21. Manganese transport in via permease (no H+)
   Mn2+ [periplasm] => Mn2+ [cytosol]
   Genes: zupT

22. Nickle (Ni+2) transport out via proton antiport (periplasm)
   Nickel [cytosol] + H+ [periplasm] => H+ [cytosol] + Nickel [periplasm]
   Genes: CACC_RS00810 or CACC_RS04550

23. Nickel (+2) transport in via permease (no H+)
   Nickel [periplasm] => Nickel [cytosol]

24. Zinc (Zn+2) transport out via proton antiport (periplasm)
   Zinc [cytosol] + H+ [periplasm] => H+ [cytosol] + Zinc [periplasm]
   Genes: CACC_RS00810 or CACC_RS04550

25. Zinc transport in via permease (no H+)
   Zinc [periplasm] => Zinc [cytosol]
   Genes: zupT

Genes: CACC_RS00810, CACC_RS04550, zupT, obgE, CACC_RS03945, CACC_RS03420, mgtE, CACC_RS05055

Subsystem: Inorganic Ion Transport and Metabolism